One subsystem of No description (dengxiao01/model_contorl), a genome-scale metabolic model of Bordetella pertussis Tohama I: 3 reactions and 3 genes.
The model file names no subsystems; reactions are grouped by the subsystem or pathway that their identifiers have in BiGG, VMH, KEGG or MetaCyc, so a group may be only a fragment of its pathway.

- succinate + (2S,6S)-2,6-diaminoheptanedioate <-> N-succinyl-(2S,6S)-2,6-diaminoheptanedioate + H2O in the generic compartment 1. mnxr104300 (EC 3.5.1.18), encoded by dapE;BP1763.
- succinyl-CoA + (S)-2,3,4,5-tetrahydrodipicolinate + H2O <-> (S)-2-succinylamino-6-oxoheptanedioate + CoA in the generic compartment 1. mnxr188900 (EC 2.3.1.117), encoded by dapD;BP1764.
- 4-phospho-L-aspartate + H(+) + NADPH <-> L-aspartate 4-semialdehyde + NADP(+) + phosphate in the generic compartment 1. mnxr96039 (EC 1.2.1.11), encoded by asd;BP1484.

Genes: dapE;BP1763, dapD;BP1764, asd;BP1484

Subsystem: Threonine and Lysine Metabolism